Cardiolipin Biosynthesis CL(18:2(9Z,11Z)/16:1(9Z)/16:1(9Z)/18:1(9Z)) (PW299639)

Organism: Mus musculus
Category: Metabolic
Propagated by homology from PW218147

Summary:
Cardiolipin (CL) is an important component of the inner mitochondrial membrane where it constitutes about 20% of the total lipid composition. It is essential for the optimal function of numerous enzymes that are involved in mitochondrial energy metabolism (Wikipedia). Cardiolipin biosynthesis occurs mainly in the mitochondria, but there also exists an alternative synthesis route for CDP-diacylglycerol that takes place in the endoplasmic reticulum. This second route may supplement this pathway. All membrane-localized enzymes are coloured dark green in the image. First, dihydroxyacetone phosphate (or glycerone phosphate) from glycolysis is used by the cytosolic enzyme glycerol-3-phosphate dehydrogenase [NAD(+)] to synthesize sn-glycerol 3-phosphate. Second, the mitochondrial outer membrane enzyme glycerol-3-phosphate acyltransferase esterifies an acyl-group to the sn-1 position of sn-glycerol 3-phosphate to form 1-acyl-sn-glycerol 3-phosphate (lysophosphatidic acid or LPA). Third, the enzyme 1-acyl-sn-glycerol-3-phosphate acyltransferase converts LPA into phosphatidic acid (PA or 1,2-diacyl-sn-glycerol 3-phosphate) by esterifying an acyl-group to the sn-2 position of the glycerol backbone. PA is then transferred to the inner mitochondrial membrane to continue cardiolipin synthesis. Fourth, magnesium-dependent phosphatidate cytidylyltransferase catalyzes the conversion of PA into CDP-diacylglycerol. Fifth, CDP-diacylglycerol--glycerol-3-phosphate 3-phosphatidyltransferase synthesizes phosphatidylglycerophosphate (PGP). Sixth, phosphatidylglycerophosphatase and protein-tyrosine phosphatase dephosphorylates PGP to form phosphatidylglycerol (PG). Last, cardiolipin synthase catalyzes the synthesis of cardiolipin by transferring a phosphatidyl group from a second CDP-diacylglycerol to PG. It requires a divalent metal cation cofactor.

Reactions among these elements:
1. Dihydroxyacetone phosphate + NADH => Glycerol 3-phosphate + NAD; catalyst: Glycerol-3-phosphate dehydrogenase [NAD(+)], cytoplasmic (Gpd1)

Proteins:
Glycerol-3-phosphate dehydrogenase [NAD(+)], cytoplasmic (Gpd1, P13707); Glycerol-3-phosphate dehydrogenase [NAD(+)], cytoplasmic (Gpd1, Q5DTS5); 1-Acyl-sn-glycerol-3-phosphate acyltransferase epsilon (Agpat5, Q9D1E8); 1-acyl-sn-glycerol-3-phosphate acyltransferase epsilon (Agpat5, Q8CGN6); Phosphatidate cytidylyltransferase 2 (Cds2, Q99L43); Phosphatidate cytidylyltransferase 2 (Cds2, Q6NSU1); CDP-diacylglycerol--glycerol-3-phosphate 3-phosphatidyltransferase, mitochondrial (Pgs1, Q8BHF7); CDP-diacylglycerol--glycerol-3-phosphate 3-phosphatidyltransferase, mitochondrial (Pgs1, Q8R4R7); Phosphatidylglycerophosphatase and protein-tyrosine phosphatase 1 (Ptpmt1, Q66GT5); Phosphatidylglycerophosphatase and protein-tyrosine phosphatase 1 (Ptpmt1, Q9D622); Glycerol-3-phosphate acyltransferase; Cardiolipin synthase

Genes in the diagram:
Gpam, Crls1

Metabolites:
(9Z,11Z)-Octadecadienoyl-CoA; CDP-DG(16:1(9Z)/18:1(9Z)); Coenzyme A; Cytidine monophosphate; Cytidine triphosphate; Dihydroxyacetone phosphate; Glycerol 3-phosphate; Hydrogen Ion; NAD; NADH; Palmitoleyl-CoA; PG(16:0/16:0); Phosphate; Pyrophosphate; Water